Cardiolipin Biosynthesis CL(18:4(6Z,9Z,12Z,15Z)/22:5(4Z,7Z,10Z,13Z,16Z)/22:6(4Z,7Z,10Z,13Z,16Z,19Z)/22:5(7Z,10Z,13Z,16Z,19Z)) (SMP0339961)

Organism: Mus musculus
Category: Metabolite Pathway / Metabolic

Description:
Cardiolipin (CL) is an important component of the inner mitochondrial membrane where it constitutes about 20% of the total lipid composition. It is essential for the optimal function of numerous enzymes that are involved in mitochondrial energy metabolism (Wikipedia). Cardiolipin biosynthesis occurs mainly in the mitochondria, but there also exists an alternative synthesis route for CDP-diacylglycerol that takes place in the endoplasmic reticulum. This second route may supplement this pathway. All membrane-localized enzymes are coloured dark green in the image. First, dihydroxyacetone phosphate (or glycerone phosphate) from glycolysis is used by the cytosolic enzyme glycerol-3-phosphate dehydrogenase [NAD(+)] to synthesize sn-glycerol 3-phosphate. Second, the mitochondrial outer membrane enzyme glycerol-3-phosphate acyltransferase esterifies an acyl-group to the sn-1 position of sn-glycerol 3-phosphate to form 1-acyl-sn-glycerol 3-phosphate (lysophosphatidic acid or LPA). Third, the enzyme 1-acyl-sn-glycerol-3-phosphate acyltransferase converts LPA into phosphatidic acid (PA or 1,2-diacyl-sn-glycerol 3-phosphate) by esterifying an acyl-group to the sn-2 position of the glycerol backbone. PA is then transferred to the inner mitochondrial membrane to continue cardiolipin synthesis. Fourth, magnesium-dependent phosphatidate cytidylyltransferase catalyzes the conversion of PA into CDP-diacylglycerol. Fifth, CDP-diacylglycerol--glycerol-3-phosphate 3-phosphatidyltransferase synthesizes phosphatidylglycerophosphate (PGP). Sixth, phosphatidylglycerophosphatase and protein-tyrosine phosphatase dephosphorylates PGP to form phosphatidylglycerol (PG). Last, cardiolipin synthase catalyzes the synthesis of cardiolipin by transferring a phosphatidyl group from a second CDP-diacylglycerol to PG. It requires a divalent metal cation cofactor.

References:
PMID 3027100, PMID 3755721, PMID 3015943, PMID 1721057, PMID 16682971, PMID 16141072